The Consensus Genome-Scale Metabolic Model of Yeast (hongzhonglu/digital_cell_course): Transport [c, m]
Organism: Saccharomyces cerevisiae S288C
108 reactions and 24 genes.

1. 3-hexaprenyl-4,5-dihydroxybenzoate transport
   3-hexaprenyl-4,5-dihydroxybenzoic acid [cytoplasm] <=> 3-hexaprenyl-4,5-dihydroxybenzoic acid [mitochondrion]
   Evidence: PMID 11583838

2. ADP/ATP transporter
   ADP [cytoplasm] + ATP [mitochondrion] <=> ADP [mitochondrion] + ATP [cytoplasm]
   Genes: PET9 or AAC3 or AAC1
   Evidence: PMID 22672422, 7003152, 14998997

3. citrate transport
   citrate [cytoplasm] + phosphoenolpyruvate [mitochondrion] <=> citrate [mitochondrion] + phosphoenolpyruvate [cytoplasm]
   Genes: CTP1

4. citrate transport
   (S)-malate [mitochondrion] + citrate [cytoplasm] <=> (S)-malate [cytoplasm] + citrate [mitochondrion]
   Genes: CTP1

5. oxoglutarate/malate exchange
   (S)-malate [cytoplasm] + 2-oxoglutarate [mitochondrion] => (S)-malate [mitochondrion] + 2-oxoglutarate [cytoplasm]
   Genes: ODC2 or ODC1
   Evidence: PMID 16844075

6. 2-oxoadipate and 2-oxoglutarate transport
   2-oxoadipic acid [mitochondrion] + 2-oxoglutarate [cytoplasm] <=> 2-oxoadipic acid [cytoplasm] + 2-oxoglutarate [mitochondrion]
   Genes: ODC2 or ODC1
   Evidence: PMID 16844075, 11013234

7. coenzyme A transport
   CoA [cytoplasm] => CoA [mitochondrion]
   Genes: LEU5
   Evidence: PMID 11158296

8. CTP transport
   CMP [mitochondrion] + CTP [cytoplasm] + H+ [cytoplasm] => CMP [cytoplasm] + CTP [mitochondrion] + H+ [mitochondrion]
   Genes: RIM2
   Evidence: PMID 16844075

9. CTP/CMP antiport
   CMP [mitochondrion] + CTP [cytoplasm] + 2 H+ [cytoplasm] => CMP [cytoplasm] + CTP [mitochondrion] + 2 H+ [mitochondrion]
   Genes: RIM2
   Evidence: PMID 16194150

10. D-lactate transport
   (R)-lactate [cytoplasm] + H+ [cytoplasm] => (R)-lactate [mitochondrion] + H+ [mitochondrion]
   Evidence: PMID 14871487

11. D-lactate/pyruvate antiport
   (R)-lactate [cytoplasm] + pyruvate [mitochondrion] <=> (R)-lactate [mitochondrion] + pyruvate [cytoplasm]
   Evidence: PMID 14871487

12. pyruvate transport
   H+ [cytoplasm] + pyruvate [cytoplasm] => H+ [mitochondrion] + pyruvate [mitochondrion]
   Genes: (MPC1 and MPC3) or (MPC1 and MPC2)
   Evidence: PMID 22628558

13. iron (II) transport
   iron(2+) [cytoplasm] => iron(2+) [mitochondrion]
   Genes: MRS3 or MRS4
   Evidence: PMID 9660806

14. isopentenyl diphosphate transport
   isopentenyl diphosphate [cytoplasm] <=> isopentenyl diphosphate [mitochondrion]
   Evidence: PMID 11583838

15. L-glutamate transport
   L-glutamate [cytoplasm] => L-glutamate [mitochondrion]
   Genes: AGC1
   Evidence: PMID 14622413

16. ornithine transport
   H+ [cytoplasm] + ornithine [mitochondrion] => H+ [mitochondrion] + ornithine [cytoplasm]
   Genes: ORT1
   Evidence: PMID 10428783

17. pentaprenyl diphosphate transport
   pentaprenyl diphosphate [cytoplasm] <=> pentaprenyl diphosphate [mitochondrion]
   Evidence: PMID 11583838

18. phosphate transport
   H+ [cytoplasm] + phosphate [cytoplasm] => H+ [mitochondrion] + phosphate [mitochondrion]
   Genes: PIC2 or MIR1

19. S-adenosyl-L-methionine transport
   S-adenosyl-L-methionine [cytoplasm] <=> S-adenosyl-L-methionine [mitochondrion]
   Genes: PET8
   Evidence: PMID 14609944

20. succinate-fumarate transport
   fumarate [mitochondrion] + succinate [cytoplasm] => fumarate [cytoplasm] + succinate [mitochondrion]
   Genes: SFC1
   Evidence: PMID 9395087

21. UTP transport
   FMN [mitochondrion] + H+ [cytoplasm] + UMP [mitochondrion] + UTP [cytoplasm] => FMN [cytoplasm] + H+ [mitochondrion] + UMP [cytoplasm] + UTP [mitochondrion]
   Genes: RIM2
   Evidence: PMID 16844075

22. UTP/UMP antiport
   2 H+ [cytoplasm] + UMP [mitochondrion] + UTP [cytoplasm] => 2 H+ [mitochondrion] + UMP [cytoplasm] + UTP [mitochondrion]
   Genes: RIM2
   Evidence: PMID 16194150

23. 2-dehydro-3-deoxy-D-arabino-heptonate7-phohsphate transport
   7-phospho-2-dehydro-3-deoxy-D-arabino-heptonic acid [cytoplasm] <=> 7-phospho-2-dehydro-3-deoxy-D-arabino-heptonic acid [mitochondrion]

24. 2-dehydropantoate transport
   2-dehydropantoate [cytoplasm] <=> 2-dehydropantoate [mitochondrion]

25. 2-isopropylmalate transport
   2-isopropylmalate [cytoplasm] <=> 2-isopropylmalate [mitochondrion]
   Genes: OAC1

26. 2-methyl-1-butanol transport
   2-methylbutanol [cytoplasm] <=> 2-methylbutanol [mitochondrion]

27. 2-methylbutanal transport
   2-methylbutanal [cytoplasm] <=> 2-methylbutanal [mitochondrion]

28. 2-methylpropanal transport
   isobutyraldehyde [cytoplasm] <=> isobutyraldehyde [mitochondrion]

29. 2-oxobutanoate transporter
   2-oxobutanoate [cytoplasm] <=> 2-oxobutanoate [mitochondrion]
   Genes: AQR1 or JEN1

30. 2-phenylethanol transport
   2-phenylethanol [mitochondrion] <=> 2-phenylethanol [cytoplasm]

31. 3-carboxy-4-methyl-2-oxopentanoate transport
   (2S)-2-isopropyl-3-oxosuccinate [cytoplasm] <=> (2S)-2-isopropyl-3-oxosuccinate [mitochondrion]

32. 3-methyl-2-oxopentanoate transport
   (S)-3-methyl-2-oxopentanoate [cytoplasm] <=> (S)-3-methyl-2-oxopentanoate [mitochondrion]

33. 3-methylbutanal transport
   3-methylbutanal [cytoplasm] <=> 3-methylbutanal [mitochondrion]
   Note: MetaNetX ID curated (PR #220)

34. 3-octaprenyl-4-hydroxybenzoate transport
   3-hexaprenyl-4-hydroxybenzoic acid [cytoplasm] <=> 3-hexaprenyl-4-hydroxybenzoic acid [mitochondrion]

35. 4-aminobenzoate transport
   4-aminobenzoate [cytoplasm] <=> 4-aminobenzoate [mitochondrion]

36. 4-aminobutanal transport
   4-aminobutanal [cytoplasm] <=> 4-aminobutanal [mitochondrion]

37. 4-aminobutyrate transport
   gamma-aminobutyrate [cytoplasm] <=> gamma-aminobutyrate [mitochondrion]

38. 4-hydroxy-2-oxoglutarate transport
   4-hydroxy-2-oxoglutarate [cytoplasm] <=> 4-hydroxy-2-oxoglutarate [mitochondrion]

39. 4-hydroxybenzoate transport
   4-hydroxybenzoate [cytoplasm] <=> 4-hydroxybenzoate [mitochondrion]

40. 5-aminolevulinate transport
   5-aminolevulinate [cytoplasm] <=> 5-aminolevulinate [mitochondrion]

41. acetaldehyde transport
   acetaldehyde [mitochondrion] <=> acetaldehyde [cytoplasm]

42. adenine transport
   adenine [cytoplasm] <=> adenine [mitochondrion]

43. asparagine transport
   L-asparagine [cytoplasm] => L-asparagine [mitochondrion]
   Genes: GNP1

44. CO2 transport
   CO2 [cytoplasm] <=> CO2 [mitochondrion]

45. D-erythrose 4-phosphate transport
   D-erythrose 4-phosphate [cytoplasm] <=> D-erythrose 4-phosphate [mitochondrion]

46. dhnpt transport
   7,8-dihydroneopterin [cytoplasm] <=> 7,8-dihydroneopterin [mitochondrion]

47. dihydrofolate transport
   dihydrofolic acid [cytoplasm] <=> dihydrofolic acid [mitochondrion]

48. dihydropteroate transport
   7,8-dihydropteroate [cytoplasm] <=> 7,8-dihydropteroate [mitochondrion]
   Note: MetaNetX ID curated (PR #220)

49. dihydroxyacetone phosphate transport
   dihydroxyacetone phosphate [mitochondrion] <=> dihydroxyacetone phosphate [cytoplasm]
   Evidence: PMID 22672422

50. ethanol transport, mitochondrial
   ethanol [cytoplasm] <=> ethanol [mitochondrion]

51. farnesyl diphosphate transport
   farnesyl diphosphate [cytoplasm] <=> farnesyl diphosphate [mitochondrion]

52. formate transport
   formate [mitochondrion] => formate [cytoplasm]

53. glycerol-3-phosphate shuttle
   glycerol 3-phosphate [cytoplasm] <=> glycerol 3-phosphate [mitochondrion]
   Evidence: PMID 22672422

54. glycine transport
   L-glycine [cytoplasm] <=> L-glycine [mitochondrion]
   Genes: YMC1

55. glycoaldehyde transport
   glycolaldehyde [cytoplasm] <=> glycolaldehyde [mitochondrion]

56. guanine transport
   guanine [cytoplasm] <=> guanine [mitochondrion]

57. guanosine transport
   guanosine [cytoplasm] => guanosine [mitochondrion]

58. hydroxymethylglutaryl-CoA transport
   3-hydroxy-3-methylglutaryl-CoA [cytoplasm] <=> 3-hydroxy-3-methylglutaryl-CoA [mitochondrion]

59. indole-3-acetaldehyde transport
   indol-3-ylacetaldehyde [cytoplasm] <=> indol-3-ylacetaldehyde [mitochondrion]

60. indole-3-acetate transport
   indole-3-acetate [cytoplasm] <=> indole-3-acetate [mitochondrion]

61. isoamyl alcohol transport
   isoamylol [cytoplasm] <=> isoamylol [mitochondrion]

62. isobutyl alcohol transport
   isobutanol [cytoplasm] <=> isobutanol [mitochondrion]

63. L-alanine transport
   L-alanine [mitochondrion] => L-alanine [cytoplasm]

64. L-erythro-4-hydroxyglutamate transport
   erythro-4-hydroxy-L-glutamic acid [cytoplasm] <=> erythro-4-hydroxy-L-glutamic acid [mitochondrion]

65. L-isoleucine transport
   L-isoleucine [mitochondrion] => L-isoleucine [cytoplasm]

66. L-proline transport
   L-proline [cytoplasm] <=> L-proline [mitochondrion]

67. methionine transport
   L-methionine [mitochondrion] => L-methionine [cytoplasm]
   Genes: GNP1

68. NH3 transport
   ammonium [cytoplasm] <=> ammonium [mitochondrion]

69. O2 transport
   oxygen [cytoplasm] <=> oxygen [mitochondrion]

70. panthetheine 4'-phosphate transport
   pantetheine 4'-phosphate [cytoplasm] <=> pantetheine 4'-phosphate [mitochondrion]

71. phenylacetaldehyde transport
   phenylacetaldehyde [cytoplasm] <=> phenylacetaldehyde [mitochondrion]

72. phenylalanine transport
   L-phenylalanine [cytoplasm] => L-phenylalanine [mitochondrion]

73. protoporphyrinogen IX transport
   protoporphyrinogen [cytoplasm] <=> protoporphyrinogen [mitochondrion]

74. PRPP transport
   PRPP [cytoplasm] <=> PRPP [mitochondrion]

75. pyrophosphate transport
   diphosphate [cytoplasm] <=> diphosphate [mitochondrion]

76. quinolinate transport
   quinolinate [cytoplasm] <=> quinolinate [mitochondrion]

77. riboflavin transport
   riboflavin [cytoplasm] => riboflavin [mitochondrion]

78. S-adenosyl-L-homocysteine transport
   S-adenosyl-L-homocysteine [cytoplasm] <=> S-adenosyl-L-homocysteine [mitochondrion]

79. serine transport
   L-serine [cytoplasm] <=> L-serine [mitochondrion]
   Genes: GNP1

80. threonine transport
   L-threonine [cytoplasm] => L-threonine [mitochondrion]
   Genes: GNP1

81. tryptophan transport
   L-tryptophan [cytoplasm] => L-tryptophan [mitochondrion]

82. tryptophol transport
   tryptophol [cytoplasm] <=> tryptophol [mitochondrion]

83. tyrosine transport
   L-tyrosine [cytoplasm] => L-tyrosine [mitochondrion]

84. valine transport
   L-valine [cytoplasm] <=> L-valine [mitochondrion]

85. water diffusion
   H2O [cytoplasm] <=> H2O [mitochondrion]

86. proton leak
   H+ [cytoplasm] => H+ [mitochondrion]
   Evidence: PMID 22672422

87. heme a transport
   heme a [mitochondrion] <=> heme a [cytoplasm]

88. N-acetyl-L-glutamate transport
   N-acetyl-L-glutamate [cytoplasm] <=> N-acetyl-L-glutamate [mitochondrion]
   Note: added after the Biolog update (PR #149); N-acetyl-L-glutamate_N Source

89. nicotinate transport
   H+ [cytoplasm] + nicotinate [cytoplasm] <=> H+ [mitochondrion] + nicotinate [mitochondrion]
   Note: added after Gapfilling (PR #185); seed:rxn12806; unknown transporter

90. propionyl-CoA transport
   ATP [cytoplasm] + H2O [cytoplasm] + propionyl-CoA [cytoplasm] => ADP [mitochondrion] + H+ [mitochondrion] + phosphate [mitochondrion] + propionyl-CoA [mitochondrion]
   Note: added after Gapfilling (PR #185); unknown transporter

91. oleate transport
   oleate [cytoplasm] <=> oleate [mitochondrion]
   Note: added after Gapfilling (PR #185); rhea:33655; unknown transporter

92. L-glutamine transport
   L-glutamine [cytoplasm] <=> L-glutamine [mitochondrion]
   Note: added after Gapfilling (PR #185); seed:rxn08625; unknown transporter

93. O-acetyl-L-serine transport
   O-acetyl-L-serine [cytoplasm] <=> O-acetyl-L-serine [mitochondrion]
   Note: added after Gapfilling (PR #185); rhea:29659;unknown transporter

94. hydrogen sulfide transport
   hydrogen sulfide [cytoplasm] <=> hydrogen sulfide [mitochondrion]
   Note: added after Gapfilling (PR #185); seed:rxn08689; unknown transporter

95. L-cysteinylglycine transport
   H+ [cytoplasm] + L-cysteinylglycine [cytoplasm] <=> H+ [mitochondrion] + L-cysteinylglycine [mitochondrion]
   Note: added after Gapfilling (PR #185); seed:rxn05529; unknown transporter

96. thiosulfate transport
   thiosulfate [cytoplasm] <=> thiosulfate [mitochondrion]
   Note: added after Gapfilling (PR #185); rhea:32807; unknown transporter

97. sulphite transport
   sulphite [cytoplasm] <=> sulphite [mitochondrion]
   Note: added after Gapfilling (PR #185); seed:rxn09260; unknown transporter

98. ethyl hexanoate transport, mitochondrial
   ethyl hexanoate [mitochondrion] <=> ethyl hexanoate [cytoplasm]
   Note: added for FA ester pathways (PR #190)

99. ethyl octanoate transport, mitochondrial
   ethyl octanoate [mitochondrion] <=> ethyl octanoate [cytoplasm]
   Note: added for FA ester pathways (PR #190)

100. ethyl butanoate transport, mitochondrial
   ethyl butanoate [mitochondrion] <=> ethyl butanoate [cytoplasm]
   Note: added for FA ester pathways (PR #190)

101. hexyl acetate transport, mitochondrial
   hexyl acetate [mitochondrion] => hexyl acetate [cytoplasm]
   Note: added for FA ester pathways (PR #190)

102. ethyl decanoate transport, mitochondrial
   ethyl decanoate [mitochondrion] => ethyl decanoate [cytoplasm]
   Note: added for FA ester pathways (PR #190)

103. ethyl acetate transport, mitochondrial
   ethyl acetate [mitochondrion] => ethyl acetate [cytoplasm]
   Note: added for FA ester pathways (PR #190)

104. 1-propyl alcohol transport, mitochondrial
   propanol [mitochondrion] <=> propanol [cytoplasm]
   Note: added for FA ester pathways (PR #190)

105. methionol transport, mitochondrial
   methionol [mitochondrion] <=> methionol [cytoplasm]
   Note: added for FA ester pathways (PR #190)

106. tyrosol transport, mitochondrial
   tyrosol [mitochondrion] <=> tyrosol [cytoplasm]
   Note: added for FA ester pathways (PR #190)

107. ethyl propionate transport, mitochondrial
   ethyl propionate [mitochondrion] <=> ethyl propionate [cytoplasm]
   Note: added for FA ester pathways (PR #190)

108. polyphosphate transport, c-m
   H+ [cytoplasm] + polyphosphate [cytoplasm] <=> H+ [mitochondrion] + polyphosphate [mitochondrion]
   Note: Volatile esters and polyphosphate curation (PR #337)